One subsystem of Model Exported from COBRA Toolbox (hongzhonglu/yeast_GEM_multi_omics_analysis), a genome-scale metabolic model of Saccharomyces cerevisiae S288C: 14 reactions and 1 gene.

reaction | equation | compartment | EC | gene rule | PMID
H2O transport, cytoplasm-vacuolar membrane | H2O (s_0803) ⇌ H2O (s_2976) | cytoplasm | - | - | -
phosphate transport, cytoplasm-vacuolar membrane | phosphate (s_1322) ⇌ phosphate (s_2977) | cytoplasm | - | PHO91 | -
H+ transport, cytoplasm-vacuolar membrane | H+ (s_0794) ⇌ H+ (s_3164) | cytoplasm | - | - | -
ATP transport, cytoplasm-vacuolar membrane | ATP (s_0434) ⇌ ATP (s_3341) | cytoplasm | - | - | -
ADP transport, cytoplasm-vacuolar membrane | ADP (s_0394) ⇌ ADP (s_3342) | cytoplasm | - | - | -
carbon dioxide transport, cytoplasm-vacuolar membrane | CO2 (s_0456) ⇌ CO2 (s_3165) | cytoplasm | - | - | -
1-phosphatidyl-1D-myo-inositol 3,5-bisphosphate (1-16:0, 2-16:1) transport, vacuolar membrane-cytoplasm | 1-phosphatidyl-1D-myo-inositol 3,5-bisphosphate (1-16:0, 2-16:1) (s_3416) ⇌ 1-phosphatidyl-1D-myo-inositol 3,5-bisphosphate (1-16:0, 2-16:1) (s_3600) | cytoplasm | - | - | -
1-phosphatidyl-1D-myo-inositol 3,5-bisphosphate (1-16:1, 2-16:1) transport, vacuolar membrane-cytoplasm | 1-phosphatidyl-1D-myo-inositol 3,5-bisphosphate (1-16:1, 2-16:1) (s_3417) ⇌ 1-phosphatidyl-1D-myo-inositol 3,5-bisphosphate (1-16:1, 2-16:1) (s_3601) | cytoplasm | - | - | -
1-phosphatidyl-1D-myo-inositol 3,5-bisphosphate (1-18:0, 2-16:1) transport, vacuolar membrane-cytoplasm | 1-phosphatidyl-1D-myo-inositol 3,5-bisphosphate (1-18:0, 2-16:1) (s_3418) ⇌ 1-phosphatidyl-1D-myo-inositol 3,5-bisphosphate (1-18:0, 2-16:1) (s_3602) | cytoplasm | - | - | -
1-phosphatidyl-1D-myo-inositol 3,5-bisphosphate (1-18:1, 2-16:1) transport, vacuolar membrane-cytoplasm | 1-phosphatidyl-1D-myo-inositol 3,5-bisphosphate (1-18:1, 2-16:1) (s_3419) ⇌ 1-phosphatidyl-1D-myo-inositol 3,5-bisphosphate (1-18:1, 2-16:1) (s_3603) | cytoplasm | - | - | -
1-phosphatidyl-1D-myo-inositol 3,5-bisphosphate (1-16:0, 2-18:1) transport, vacuolar membrane-cytoplasm | 1-phosphatidyl-1D-myo-inositol 3,5-bisphosphate (1-16:0, 2-18:1) (s_3420) ⇌ 1-phosphatidyl-1D-myo-inositol 3,5-bisphosphate (1-16:0, 2-18:1) (s_3604) | cytoplasm | - | - | -
1-phosphatidyl-1D-myo-inositol 3,5-bisphosphate (1-16:1, 2-18:1) transport, vacuolar membrane-cytoplasm | 1-phosphatidyl-1D-myo-inositol 3,5-bisphosphate (1-16:1, 2-18:1) (s_3421) ⇌ 1-phosphatidyl-1D-myo-inositol 3,5-bisphosphate (1-16:1, 2-18:1) (s_3605) | cytoplasm | - | - | -
1-phosphatidyl-1D-myo-inositol 3,5-bisphosphate (1-18:0, 2-18:1) transport, vacuolar membrane-cytoplasm | 1-phosphatidyl-1D-myo-inositol 3,5-bisphosphate (1-18:0, 2-18:1) (s_3422) ⇌ 1-phosphatidyl-1D-myo-inositol 3,5-bisphosphate (1-18:0, 2-18:1) (s_3606) | cytoplasm | - | - | -
1-phosphatidyl-1D-myo-inositol 3,5-bisphosphate (1-18:1, 2-18:1) transport, vacuolar membrane-cytoplasm | 1-phosphatidyl-1D-myo-inositol 3,5-bisphosphate (1-18:1, 2-18:1) (s_3423) ⇌ 1-phosphatidyl-1D-myo-inositol 3,5-bisphosphate (1-18:1, 2-18:1) (s_3607) | cytoplasm | - | - | -

Subsystem: Transport [c, vm]